Rectum.out.p_ctg.gfa.seq.fa.len.linear.fa.bin.1402 (ParkinsonLab/ChickenGIT_modeling): adenosine deoxyribonucleotides de novo biosynthesis II
Organism: an organism or community that the file does not name
4 reactions and 2 genes.

reaction | equation | compartment | EC | gene rule | PMID
rxn90013_c0: Anaerobic Adenosine desoxribonucleotide-triphosphate reductase | H+ + ATP + Formate => H2O + CO2 + dATP | cytosol | 1.1.98.6 | Rectum_out_p_ctg_gfa_seq_fa_len_linear_f_1042676_1040502 or Rectum_out_p_ctg_gfa_seq_fa_len_linear_f_659897_662017 | -
rxn90014_c0: Anaerobic Cytosine desoxribonucleotide-triphosphate reductase | H+ + Formate + CTP => H2O + CO2 + dCTP | cytosol | 1.1.98.6 | Rectum_out_p_ctg_gfa_seq_fa_len_linear_f_1042676_1040502 or Rectum_out_p_ctg_gfa_seq_fa_len_linear_f_659897_662017 | -
rxn90015_c0: Anaerobic Guanine desoxribonucleotide-triphosphate reductase | H+ + Formate + GTP => H2O + CO2 + dGTP | cytosol | 1.1.98.6 | Rectum_out_p_ctg_gfa_seq_fa_len_linear_f_1042676_1040502 or Rectum_out_p_ctg_gfa_seq_fa_len_linear_f_659897_662017 | -
rxn90016_c0: Anaerobic Uridine desoxribonucleotide-triphosphate reductase | H+ + Formate + UTP => H2O + CO2 + dUTP | cytosol | 1.1.98.6 | Rectum_out_p_ctg_gfa_seq_fa_len_linear_f_1042676_1040502 or Rectum_out_p_ctg_gfa_seq_fa_len_linear_f_659897_662017 | -

Genes: Rectum_out_p_ctg_gfa_seq_fa_len_linear_f_1042676_1040502, Rectum_out_p_ctg_gfa_seq_fa_len_linear_f_659897_662017